Phenylalanine metabolism - Peptoniphilus sp. GNH
KEGG pathway amei00360
Organism: Peptoniphilus sp. GNH (Prokaryotes > Bacteria > other Bacillota > Peptoniphilus)
Projected from a reference pathway through KEGG orthologs, so not all of it need apply to this organism.
Class: Metabolism > Amino acid metabolism

[Reactions]
(3S)-3-Hydroxyadipyl-CoA => 3-Oxoadipyl-CoA. (3S)-3-Hydroxyadipyl-CoA + NAD+ <=> 3-Oxoadipyl-CoA + NADH + H+ (R06941, EC 1.1.1.157). Catalysed by 3-hydroxybutyryl-CoA dehydrogenase: LV469_06300.
Phenylacetyl-CoA => Phenylacetic acid. Phenylacetyl-CoA + H2O <=> Phenylacetic acid + CoA (R09840, EC 3.1.2.-). Catalysed by acyl-CoA thioesterase: LV469_00530.
Phenylpyruvate <=> L-Phenylalanine. L-Phenylalanine + 2-Oxoglutarate <=> Phenylpyruvate + L-Glutamate (R00694, EC 2.6.1.1). Catalysed by aspartate aminotransferase: LV469_06885.
